1415775.6 (emmamglass/PATHGENN): Butanoate metabolism
Organism: Clostridium baratii str. Sullivan
6 reactions and 7 genes.
The model file names no subsystems; reactions are grouped by the subsystem or pathway that their identifiers have in BiGG, VMH, KEGG or MetaCyc, so a group may be only a fragment of its pathway.
Identifiers like cbv:U729_1409 are KEGG genes, often of other species, which seem to stand in for this genome's matching genes.

reaction | equation | compartment | EC | gene rule | PMID
Atp:Butanoate 1-Phosphotransferase | Butyrate + ATP <-> Butanoylphosphate + ADP | cytosol | 2.7.2.7 | cbv:U729_1409 | -
Butanoyl-Coa:Phosphate Butanoyltransferase | Butyryl-CoA + Phosphate <-> Butanoylphosphate + CoA | cytosol | 2.3.1.19 | ddf:DEFDS_1240 or cbv:U729_1408 | -
rxn02527 | Butanal + NADH + H+ <-> n-Butanol + NAD | cytosol | 1.1.1.- | cbv:U729_104 | -
ENZRXN-201-RXN | NADPH + H+ + Butanal <-> NADP + n-Butanol | cytosol | 1.1.1.- | cbv:U729_104 | -
butanal dehydrogenase | NAD + CoA + Butanal <-> NADH + H+ + Butyryl-CoA | cytosol | 1.2.1.10, 1.2.1.57, 1.2.1.87 | cbv:U729_808 or dsa:Desal_0467 | -
RXN-8889 | 4-Hydroxybutanoate + Acetyl-CoA <-> 4-Hydroxybutyryl-CoA + Acetate | cytosol | 2.8.3.- | cbv:U729_2515 | -

Genes: cbv:U729_1409, cbv:U729_104, ddf:DEFDS_1240, cbv:U729_1408, cbv:U729_808, dsa:Desal_0467, cbv:U729_2515